Diaphorobacter-nitroreducens (paromita98/RECONSTRUCTION-OF-GENOME-SCALE-METABOLIC-MODEL): xanthine and xanthosine salvage
Organism: Diaphorobacter nitroreducens
13 reactions and 3 genes.

1. Adenosine:phosphate alpha-D-ribosyltransferase (rxn01138_c0), EC 2.4.2.1
   Phosphate + Adenosine <=> Adenine + Ribose 1-phosphate  (cytosol)
   Genes: NZ_CP016278_1_1260045_1259230 or NZ_CP016278_1_556002_555688

2. Deoxyadenosine:orthophosphate ribosyltransferase (rxn01859_c0), EC 2.4.2.1
   Phosphate + Deoxyadenosine <=> Adenine + deoxyribose-1-phosphate  (cytosol)
   Genes: NZ_CP016278_1_1260045_1259230 or NZ_CP016278_1_556002_555688

3. Deoxyguanosine:orthophosphate ribosyltransferase (rxn01446_c0), EC 2.4.2.1
   Phosphate + Deoxyguanosine <=> Guanine + deoxyribose-1-phosphate  (cytosol)
   Genes: NZ_CP016278_1_1260045_1259230 or NZ_CP016278_1_556002_555688

4. GMP:diphosphate 5-phospho-alpha-D-ribosyltransferase (rxn00915_c0), EC 2.4.2.7
   PRPP + Guanine => PPi + H+ + GMP  (cytosol)
   Genes: NZ_CP016278_1_3253742_3253203

5. guanosine:phosphate alpha-D-ribosyltransferase (rxn01548_c0), EC 2.4.2.1
   Phosphate + Guanosine <=> Ribose 1-phosphate + Guanine  (cytosol)
   Genes: NZ_CP016278_1_1260045_1259230 or NZ_CP016278_1_556002_555688

6. inosine:phosphate alpha-D-ribosyltransferase (rxn01358_c0), EC 2.4.2.1
   Phosphate + Inosine <=> Ribose 1-phosphate + HYXN  (cytosol)
   Genes: NZ_CP016278_1_1260045_1259230 or NZ_CP016278_1_556002_555688

7. Deoxyinosine:orthophosphate ribosyltransferase (rxn01985_c0), EC 2.4.2.1
   Phosphate + Deoxyinosine <=> HYXN + deoxyribose-1-phosphate  (cytosol)
   Genes: NZ_CP016278_1_1260045_1259230 or NZ_CP016278_1_556002_555688

8. deoxyuridine:orthophosphate 2-deoxy-D-ribosyltransferase (rxn01799_c0), EC 2.4.2.1
   Phosphate + Deoxyuridine <=> Uracil + deoxyribose-1-phosphate  (cytosol)
   Genes: NZ_CP016278_1_1260045_1259230 or NZ_CP016278_1_556002_555688

9. purine-nucleoside:phosphate ribosyltransferase (rxn01684_c0), EC 2.4.2.1
   Phosphate + Nebularine <=> Ribose 1-phosphate + Purine  (cytosol)
   Genes: NZ_CP016278_1_1260045_1259230 or NZ_CP016278_1_556002_555688

10. N-Ribosylnicotinamide:orthophosphate ribosyltransferase (rxn01646_c0), EC 2.4.2.1
   Phosphate + N-Ribosylnicotinamide => H+ + Nicotinamide + Ribose 1-phosphate  (cytosol)
   Genes: NZ_CP016278_1_1260045_1259230 or NZ_CP016278_1_556002_555688

11. Nicotinate D-ribonucleoside:orthophosphate ribosyltransferase (rxn01647_c0), EC 2.4.2.1
   Phosphate + Nicotinate D-ribonucleoside => H+ + Ribose 1-phosphate + Niacin  (cytosol)
   Genes: NZ_CP016278_1_1260045_1259230 or NZ_CP016278_1_556002_555688

12. Xanthosine:orthophosphate ribosyltransferase (rxn01649_c0), EC 2.4.2.1
   Phosphate + Xanthosine => Ribose 1-phosphate + XAN  (cytosol)
   Genes: NZ_CP016278_1_1260045_1259230 or NZ_CP016278_1_556002_555688

13. XMP:pyrophosphate phosphoribosyltransferase (rxn01544_c0), EC 2.4.2.8
   PRPP + XAN => PPi + H+ + XMP  (cytosol)

Genes: NZ_CP016278_1_3253742_3253203, NZ_CP016278_1_1260045_1259230, NZ_CP016278_1_556002_555688